SRR9205921.asm1 (Gibbons-Lab/2021_microbiome_course_data): Amino Acid Metabolism
Organism: an organism or community that the file does not name
54 reactions and 24 genes.
The model file names no subsystems; reactions are grouped by the subsystem or pathway that their identifiers have in BiGG, VMH, KEGG or MetaCyc, so a group may be only a fragment of its pathway.

reaction | equation | compartment | EC | gene rule | PMID
2ACLMM: 2-Acetolactate methylmutase | (S)-2-Acetolactate → 2-Oxo-3-hydroxyisovalerate | cytosol | - | k141_108_19 | -
KARA4: (R)-2,3-Dihydroxy-3-methylbutanoate:NADP+ oxidoreductase | (R)-2,3-Dihydroxy-3-methylbutanoate + NADP+ ⇌ 2-Oxo-3-hydroxyisovalerate + H+ + NADPH | cytosol | - | k141_108_19 | -
2MBALDH: 2 methylbutanal dehydrogenase acid forming | 2 methylbutyraldehyde + H2O + NAD+ ⇌ 2 methyl butanoic acid + 2 H+ + NADH | cytosol | - | - | -
2MBAt6: 2 methylbutanoic acid transport H symport | 2 methyl butanoic acid [cytosol] + H+ [cytosol] ⇌ 2 methyl butanoic acid [extracellular space] + H+ [extracellular space] | several | - | - | -
ACLS_b: Acetolactate synthase | (S)-2-Acetolactate + Thiamine diphosphate ⇌ Hydroxy ethyl Thiamin diphosphate + Pyruvate | cytosol | 2.2.1.6 | k141_108_22 | -
ACSERHS: O3-Acetyl-L-serine acetate-lyase (adding hydrogen sulfide) | O-Acetyl-L-serine + Reduced thioredoxin + Thiosulfate → Acetate + L-Cysteine + Sulfite + Oxidized thioredoxin + H+ | cytosol | - | k141_69_37 | -
ASPTA4: Aspartate transaminase | 2-Oxoglutarate + L-Cysteine → L-Glutamate + Mercaptopyruvate | cytosol | - | k141_47_80 | -
AMPEP5: Aminopeptidase | Ala L glu L + H2O ⇌ L-Alanine + L-Glutamate | cytosol | - | k141_79_17 | -
ALAD_L: L-alanine dehydrogenase | L-Alanine + H2O + NAD+ → H+ + NADH + Ammonium + Pyruvate | cytosol | 1.4.1.1 | k141_55_50 | -
AMPEP12: Aminopeptidase | Ala-Gln + H2O ⇌ L-Alanine + L-Glutamine | cytosol | - | k141_79_17 | -
AMPEP13: Aminopeptidase | Ala L asp L + H2O ⇌ L-Alanine + L-Aspartate | cytosol | - | k141_79_17 | -
AMPEP14: Aminopeptidase | H2O + H+ + Met L ala L C8H16N2O3S ⇌ L-Alanine + L-Methionine | cytosol | - | k141_79_17 | -
AMPEP2: Aminopeptidase | Ala-L-Thr-L + H2O ⇌ L-Alanine + L-Threonine | cytosol | - | k141_79_17 | -
AMPEP4: Aminopeptidase | L-alanylglycine + H2O ⇌ L-Alanine + Glycine | cytosol | - | k141_79_17 | -
AMPEP6: Aminopeptidase | Ala-Leu + H2O ⇌ L-Alanine + L-Leucine | cytosol | - | k141_79_17 | -
AMPEP7: Aminopeptidase | Ala-His + H2O ⇌ L-Alanine + L-Histidine | cytosol | - | k141_79_17 | -
GLYLEUAP: Gly-Leu aminopeptidase | Gly-Leu + H2O ⇌ Glycine + L-Leucine + H+ | cytosol | - | k141_79_17 | -
AMPEP1: Aminopeptidase | Gly asn L + H2O ⇌ L-Asparagine + Glycine | cytosol | - | k141_79_17 | -
AMPEP10: Aminopeptidase | Gly asp L + H2O ⇌ L-Aspartate + Glycine | cytosol | - | k141_79_17 | -
ARGSS2: Argininosuccinate synthase, reversible | L-Aspartate + ATP + L-Citrulline → AMP + N(omega)-(L-Arginino)succinate + Diphosphate + H+ | cytosol | - | k141_120_30 | -
LASP2OA: L-Aspartate 2-oxoglutarate aminotransferase | L-Arogenate + Oxaloacetate ⇌ L-Aspartate + Prephenate + H+ | cytosol | - | k141_88_54 | -
AMPEP3: Aminopeptidase | Gly-Gln + H2O ⇌ L-Glutamine + Glycine | cytosol | - | k141_79_17 | -
CBPS_1: Carbamoyl-phosphate synthase (glutamine-hydrolysing) | 2 ATP + L-Glutamine + H2O + Bicarbonate → 2 ADP + Carbamoyl phosphate + L-Glutamate + 2 H+ + Phosphate | cytosol | - | k141_92_18 and k141_92_19 | -
AMPEP8: Aminopeptidase | Gly glu L + H2O ⇌ L-Glutamate + Glycine | cytosol | - | k141_79_17 | -
AMPEP9: Aminopeptidase | Gly-Met + H2O ⇌ Glycine + L-Methionine | cytosol | - | k141_79_17 | -
GLYCYSAP: Gly-Cys aminopeptidase | Gly-Cys + H2O ⇌ L-Cysteine + Glycine + H+ | cytosol | - | k141_79_17 | -
GLYPHEAP: Gly-Phe aminopeptidase | Gly-Phe + H2O ⇌ Glycine + L-Phenylalanine + H+ | cytosol | - | k141_79_17 | -
GLYTYRAP: Gly-Try aminopeptidase | Gly-Tyr + H2O ⇌ Glycine + L-Tyrosine + H+ | cytosol | - | k141_79_17 | -
PTHRP: Phospho-threonine phosphatase | H2O + L-Threonine O-3-phosphate ⇌ Phosphate + L-Threonine | cytosol | - | - | -
AMPEP11: Aminopeptidase | Gly pro L C7H12N2O3 + H2O → Glycine + H+ + L-Proline | cytosol | - | k141_79_17 | -
AMPEP16: Aminopeptidase | H2O + Lysine-glutamine-glycine tripeptide → L-Glutamate + Glycine + L-Lysine | cytosol | - | k141_79_17 | -
AMPEP17: Aminopeptidase | Glycine-glycine-glutamine tripeptide + H2O → L-Glutamine + 2 Glycine | cytosol | - | k141_79_17 | -
AMPEP18: Aminopeptidase | H2O + Serine-glutamine-glycine tripeptide → L-Glutamate + Glycine + L-Serine | cytosol | - | k141_79_17 | -
ASAD_1: Aspartate-semialdehyde dehydrogenase | 4-Phospho-L-aspartate + NADPH + H+ ⇌ L-Aspartate 4-semialdehyde + NADP+ + Phosphate | cytosol | - | k141_131_8 | -
CSPMDDH: Carboxyspermidine dehydrogenase | L-Aspartate 4-semialdehyde + H+ + NADPH + Putrescine → Carboxyspermidine + H2O + NADP+ | cytosol | 1.5.1.43 | k141_105_171 | -
CSPMDDC: Carboxynorspermidine decarboxylase | Carboxyspermidine + H+ → CO2 + Spermidine | cytosol | 4.1.1.96 | k141_103_11 | -
CYSGL: Cystathionine gamma-lyase | O-Acetyl-L-serine + L-Homocysteine → Acetate + L-Cystathionine + H+ | cytosol | - | k141_66_87 | -
DDPA_1: 3-deoxy-D-arabino-heptulosonate 7-phosphate synthetase | D-Erythrose 4-phosphate + H2O + Phosphoenolpyruvate → 2-Dehydro-3-deoxy-D-arabino-heptonate 7-phosphate + Phosphate | cytosol | - | k141_118_13 | -
HCITS: Homocitrate synthase | Acetyl-CoA + 2-Oxoglutarate + H2O + 2 H+ → CoA + 2 Hydroxybutane 1 2 4 tricarboxylate C7H7O7 | cytosol | - | k141_49_2 or k141_49_5 | -
IPMD_1: 3-isopropylmalate dehydrogenase | 3-Carboxy-2-hydroxy-4-methylpentanoate + NAD+ → (2S)-2-isopropyl-3-oxosuccinate + H+ + NADH | cytosol | - | k141_49_6 | -
IPMD2: (2S)-2-isopropyl-3-oxosuccinate decarboxylation (spontaneous) | (2S)-2-isopropyl-3-oxosuccinate + H+ → 4-Methyl-2-oxopentanoate + CO2 | cytosol | - | - | -
LDAPAT: LL-diaminopimelate aminotransferase | LL-2,6-Diaminoheptanedioate + 2-Oxoglutarate → L-Glutamate + H2O + H+ + 2,3,4,5-Tetrahydrodipicolinate | cytosol | 2.6.1.83 | k141_92_36 | -
LHISO: L-Histidinol NAD oxidoreductase | L-Histidinol + NAD+ → H+ + L-Histidinal + NADH | cytosol | - | k141_88_55 | -
LHIST: L-Histidinal NAD oxidoreductase | H2O + L-Histidinal + NAD+ → 2 H+ + L-Histidine + NADH | cytosol | - | k141_88_55 | -
PRATPP_1: Phosphoribosyl-ATP pyrophosphatase | H2O + 1-(5-Phosphoribosyl)-ATP → Diphosphate + 1-(5-Phosphoribosyl)-AMP + H+ | cytosol | - | k141_55_118 | -
PTAILE: 2 oxobutanoyl coa phosphotransacetylation | 2-Methylbutanoyl-CoA + Phosphate → 2 methylbutanoyl p + CoA | cytosol | - | k141_120_93 | -
ACKILE: 2 methylbutanoyl p acyl kinase | 2 methylbutanoyl p + ADP → 2 methyl butanoic acid + ATP | cytosol | - | k141_120_92 | -
PTALEU: Isovaleryl coa phosphotransacetylation | Isovaleryl-CoA + Phosphate → CoA + Isovaleryl phosphate | cytosol | - | k141_120_93 | -
ACKLEU: Isovaleryl p acyl kinase | ADP + Isovaleryl phosphate → 3 methylbutanoic acid + ATP | cytosol | - | k141_120_92 | -
PTAVAL: Isobutyryl phosphotransacetylase | Isobutyryl-CoA + Phosphate → CoA + Isobutyryl phosphate | cytosol | - | k141_120_93 | -
ACKVAL: Isobutyryl p acyl kinase | ADP + Isobutyryl phosphate → 2 methylpropanoic acid + ATP | cytosol | - | k141_120_92 | -
2MPAt6: 2 methylpropanoic acid transport H symport | 2 methylpropanoic acid [cytosol] + H+ [cytosol] ⇌ 2 methylpropanoic acid [extracellular space] + H+ [extracellular space] | several | - | - | -
SHKK_1: Shikimate kinase | ATP + Shikimate → ADP + Shikimate 5-phosphate + H+ | cytosol | - | k141_34_7 | -
STPT1: Phosphoserine:homoserine phosphotransferase | L-Homoserine + O-Phospho-L-serine → O-Phospho-L-homoserine + L-Serine | cytosol | - | - | -